seed:The Tartronate Semialdehyde Hub/Tartrate to Oxaloacetate in Escherichia coli K-12
Subsystem of Escherichia coli str. K-12 substr. MG1655 (brsynth/rpExtractSink), a genome-scale metabolic model of Escherichia coli K-12. It holds 6 reactions and 8 genes.
The model file names no subsystems; reactions are grouped by the subsystem or pathway that their identifiers have in BiGG, VMH, KEGG or MetaCyc, so a group may be only a fragment of its pathway.

reaction | equation | compartment | EC | gene rule | PMID
R1B6C856D | (2R,3R)-tartrate → H2O + oxaloacetate | cytoplasm | 4.2.1.32 | TTDA_ECOLI and TTDB_ECOLI | -
R987F2BD6 | 3-hydroxypyruvate ⇌ 2-hydroxy-3-oxopropanoate | cytoplasm | 5.3.1.22 | HYI_ECOLI | -
RABC253CB | H(+) + 2 glyoxylate → CO2 + 2-hydroxy-3-oxopropanoate | cytoplasm | 4.1.1.47 | GCL_ECOLI | -
RE115511D | galactarate → H2O + 5-dehydro-4-deoxy-D-glucarate | cytoplasm | 4.2.1.42 | GARD_ECOLI | -
R3BECC731 | 5-dehydro-4-deoxy-D-glucarate → pyruvate + 2-hydroxy-3-oxopropanoate | cytoplasm | 4.1.2.20 | GARL_ECOLI | -
RE4767C03 | D-glucarate → H2O + 5-dehydro-4-deoxy-D-glucarate | cytoplasm | 4.2.1.40 | GUDD_ECOLI or GUDX_ECOLI | -

Genes: TTDA_ECOLI, TTDB_ECOLI, GARL_ECOLI, HYI_ECOLI, GCL_ECOLI, GARD_ECOLI, GUDD_ECOLI, GUDX_ECOLI